165179.0 (lanl/friendlyNets): Terpenoid backbone biosynthesis
Organism: Segatella copri
15 reactions and 7 genes.
The model file names no subsystems; reactions are grouped by the subsystem or pathway that their identifiers have in BiGG, VMH, KEGG or MetaCyc, so a group may be only a fragment of its pathway.

- 2-C-methyl-D-erythritol4-phosphate + NADP <=> 1-deoxy-D-xylulose5-phosphate + NADPH + H+ in the cytosol. 1-Deoxy-D-xylulose-5-phosphate isomeroreductase (EC 1.1.1.267), encoded by QNT66967.1.
- CTP + 2-C-methyl-D-erythritol4-phosphate => PPi + 4--cytidine5-diphospho-2-C-methyl-D-erythritol in the cytosol. CTP: 2-C-Methyl-D-erythritol 4-phosphate cytidylyltransferase (EC 2.7.7.60), encoded by QNT66939.1.
- 4--cytidine5-diphospho-2-C-methyl-D-erythritol + ATP => ADP + H+ + 2-phospho-4--cytidine5-diphospho-2-C-methyl-D-erythritol in the cytosol. ATP:4-(Cytidine 5'-diphospho)-2-C-methyl-D-erythritol 2-phosphotransferase (EC 2.7.1.148), encoded by QNT65568.1.
- 2-phospho-4--cytidine5-diphospho-2-C-methyl-D-erythritol <=> 2-C-methyl-D-erythritol2-4-cyclodiphosphate + CMP in the cytosol. 2-Phospho-4-(cytidine 5'-diphospho)-2-C-methyl-D-erythritol CMP-lyase (cyclizing) (EC 4.6.1.12), encoded by QNT67010.1.
- 2 H+ + 2-C-methyl-D-erythritol2-4-cyclodiphosphate + 2 Reducedferredoxin => H2O + 1-Hydroxy-2-methyl-2-butenyl 4-diphosphate + 2 Oxidizedferredoxin in the cytosol. (E)-4-hydroxy-3-methylbut-2-en-1-yl-diphosphate:oxidized ferredoxinoxidoreductase (hydrating) (EC 1.17.7.1), no gene assigned.
- 1-Hydroxy-2-methyl-2-butenyl 4-diphosphate + NADH + H+ => H2O + NAD + DMAPP in the cytosol. 1-hydroxy-2-methyl-2-(E)-butenyl 4-diphosphate reductase (dmpp) (EC 1.17.1.2), encoded by QNT67766.1.
- Isopentenyldiphosphate <=> DMAPP in the cytosol. Isopentenyl-diphosphate delta3-delta2-isomerase (EC 5.3.3.2), encoded by QNT65566.1.
- Isopentenyldiphosphate + DMAPP => Geranyldiphosphate + PPi + H+ in the cytosol. Dimethylallyl-diphosphate:isopentenyl-diphosphate (EC 2.5.1.1), no gene assigned.
- Isopentenyldiphosphate + Geranyldiphosphate => PPi + H+ + Farnesyldiphosphate in the cytosol. Geranyl-diphosphate:isopentenyl-diphosphate geranyltrans-transferase (EC 2.5.1.10), no gene assigned.
- Isopentenyldiphosphate + Farnesyldiphosphate => Geranylgeranyl diphosphate + PPi + H+ in the cytosol. trans,trans-Farnesyl-diphosphate:isopentenyl-diphosphate farnesyltranstransferase (EC 2.5.1.29), encoded by QNT65091.1.
- 4 Isopentenyldiphosphate + Farnesyldiphosphate => 4 PPi + 4 H+ + all-trans-Heptaprenyl diphosphate in the cytosol. (2E,6E)-farnesyl-diphosphate:isopentenyl-diphosphate farnesyltranstransferase (adding 4 isopentenyl units) (EC 2.5.1.30), no gene assigned.
- NADPH + H+ + 1-Hydroxy-2-methyl-2-butenyl 4-diphosphate => H2O + NADP + Isopentenyldiphosphate in the cytosol. isopentenyl-diphosphate:NAD(P)+ oxidoreductase (EC 1.17.1.2), encoded by QNT67766.1.
- 7 Isopentenyldiphosphate + trans,trans,cis-Geranylgeranyl diphosphate => 7 PPi + 7 H+ + Bactoprenyl diphosphate in the cytosol. (2E,6E)-farnesyl-diphosphate:isopentenyl-diphosphate cistransferase (adding 8 isopentenyl units) (EC 2.5.1.31), no gene assigned.
- Protein C-terminal S-farnesyl-L-cysteine methyl ester + S-Adenosyl-homocysteine => Protein C-terminal S-farnesyl-L-cysteine + S-Adenosyl-L-methionine in the cytosol. S-Adenosyl-L-methionine:protein-C-terminal-S-farnesyl-L-cysteine O-methyltransferase (EC 2.1.1.100), no gene assigned.
- H+ + Methanol + Protein C-terminal S-farnesyl-L-cysteine => H2O + Protein C-terminal S-farnesyl-L-cysteine methyl ester in the cytosol. prenylcycteine methylesterase (EC 3.1.1.-), no gene assigned.